Biotin metabolism in Staphylococcus aureus M0252
Subsystem of AGORA2 Staphylococcus aureus M0252, a genome-scale metabolic model of Staphylococcus aureus M0252, version 2.01. It holds 4 reactions and 5 genes.

1. 8-amino-7-oxononanoate synthase, EC 2.3.1.47
   L-alanine + H+ + Pimeloyl-CoA ⇌ 8-Amino-7-oxononanoate + CO2 + CoA  (cytosol)

2. adenosylmethionine-8-amino-7-oxononanoate transaminase, EC 2.6.1.62
   8-Amino-7-oxononanoate + S-Adenosyl-L-methionine ⇌ S-Adenosyl-4-methylthio-2-oxobutanoate + 7,8-Diaminononanoate  (cytosol)
   Genes: 1157019.3.672.peg

3. biotin-carboxyl-carrier-protein:carbon-dioxide ligase (ADP-forming)
   Holocarboxylase (biotin covalent bound to Lys residue of apoC) + ATP + Bicarbonate → ADP + Carboxybiotin-carboxyl-carrier protein + H+ + phosphate  (cytosol)
   Genes: SY9_RS15820 and SY9_RS16170 and SY9_RS16165 and unknown gene

4. Biotin synthase, EC 2.8.1.6
   S-Adenosyl-L-methionine + Dethiobiotin + Sulfur → Biotin + 5-Deoxyadenosine + H+ + L-methionine  (cytosol)
   Genes: 1157019.3.671.peg